Nucleotide metabolism - Escherichia coli O6:K2:H1 CFT073 (UPEC)
KEGG pathway ecc01232
Organism: Escherichia coli O6:K2:H1 CFT073 (UPEC) (Prokaryotes > Bacteria > Enterobacteria > Escherichia)
Genes are placed on KEGG's reference pathway by orthology. The organism may not use every step.
Class: Pathway map

## Deoxyribonucleotide biosynthesis, ADP/GDP/CDP/UDP => dATP/dGTP/dCTP/dUTP (module M00053, complete in this genome)
(1) ADP => dADP. dADP + Thioredoxin disulfide + H2O <=> Thioredoxin + ADP (R02017, EC 1.17.4.1). Catalysed by ribonucleoside-diphosphate reductase alpha chain: nrdA (c2776), nrdE (c3228); ribonucleoside-diphosphate reductase beta chain: nrdB (c2777), nrdF (c3229).
(2) dADP <=> dATP. ATP + dADP <=> ADP + dATP (R01137, EC 2.7.4.6). Catalysed by nucleoside-diphosphate kinase: ndk (c3041).
(3) New starting compound: GDP => dGDP. dGDP + Thioredoxin disulfide + H2O <=> GDP + Thioredoxin (R02019, EC 1.17.4.1). Catalysed by ribonucleoside-diphosphate reductase alpha chain: nrdA, nrdE; ribonucleoside-diphosphate reductase beta chain: nrdB, nrdF.
(4) dGDP <=> dGTP. ATP + dGDP <=> ADP + dGTP (R01857, EC 2.7.4.6). Catalysed by nucleoside-diphosphate kinase: ndk.
(5) New starting compound: CDP => dCDP. dCDP + Thioredoxin disulfide + H2O <=> Thioredoxin + CDP (R02024, EC 1.17.4.1). Catalysed by ribonucleoside-diphosphate reductase alpha chain: nrdA, nrdE; ribonucleoside-diphosphate reductase beta chain: nrdB, nrdF.
(6) dCDP <=> dCTP. ATP + dCDP <=> ADP + dCTP (R02326, EC 2.7.4.6). Catalysed by nucleoside-diphosphate kinase: ndk.
(7) New starting compound: UDP <=> dUDP. dUDP + Thioredoxin disulfide + H2O <=> Thioredoxin + UDP (R02018, EC 1.17.4.1). Catalysed by ribonucleoside-diphosphate reductase alpha chain: nrdA, nrdE; ribonucleoside-diphosphate reductase beta chain: nrdB, nrdF.
(8) dUDP <=> dUTP. ATP + dUDP <=> ADP + dUTP (R02331, EC 2.7.4.6). Catalysed by nucleoside-diphosphate kinase: ndk.

## Pyrimidine deoxyribonucleotide biosynthesis, UDP => dTTP (module M00938, complete in this genome)
(1) UDP <=> dUDP. Reaction R02018 (nrdA, nrdE, nrdB, nrdF), as in step 7 of module M00053.
(2) dUDP <=> dUTP. Reaction R02331 (ndk), as in step 8 of module M00053.
(3) dUTP => dUMP. dUTP + H2O <=> dUMP + Diphosphate (R02100, EC 3.6.1.23). Catalysed by dUTP diphosphatase: dut (c4464).
(4) dUMP => dTMP. dUMP + 5,10-Methylenetetrahydrofolate <=> Dihydrofolate + dTMP (R02101, EC 2.1.1.45). Catalysed by thymidylate synthase: thyA (c3422).
(5) dTMP => dTDP. ATP + dTMP <=> ADP + dTDP (R02094, EC 2.7.4.9). Catalysed by dTMP kinase: tmk (c1370).
(6) dTDP <=> dTTP. ATP + dTDP <=> ADP + dTTP (R02093, EC 2.7.4.6). Catalysed by nucleoside-diphosphate kinase: ndk.

## Guanine ribonucleotide biosynthesis, IMP => GDP,GTP (module M00050, complete in this genome)
(1) IMP => Xanthosine 5'-phosphate. IMP + NAD+ + H2O <=> Xanthosine 5'-phosphate + NADH + H+ (R01130, EC 1.1.1.205). Catalysed by IMP dehydrogenase: guaB (c3027).
(2) Xanthosine 5'-phosphate => GMP. ATP + Xanthosine 5'-phosphate + Ammonia <=> AMP + Diphosphate + GMP (R01230, EC 6.3.5.2). Catalysed by GMP synthase (glutamine-hydrolysing): guaA (c3026). Alternatively: ATP + Xanthosine 5'-phosphate + L-Glutamine + H2O <=> AMP + Diphosphate + GMP + L-Glutamate (R01231, EC 6.3.5.2). Catalysed by GMP synthase (glutamine-hydrolysing): guaA.
(3) GMP <=> GDP. ATP + GMP <=> ADP + GDP (R00332, EC 2.7.4.8). Catalysed by guanylate kinase: gmk (c4473).
(4) GDP <=> GTP. ATP + GDP <=> ADP + GTP (R00330, EC 2.7.4.6). Catalysed by nucleoside-diphosphate kinase: ndk.

## Pyrimidine ribonucleotide biosynthesis, UMP => UDP/UTP,CDP/CTP (module M00052, complete in this genome)
(1) UMP <=> UDP. ATP + UMP <=> ADP + UDP (R00158, EC 2.7.4.22). Catalysed by uridylate kinase: pyrH (c0207).
(2) UDP <=> UTP. ATP + UDP <=> ADP + UTP (R00156, EC 2.7.4.6). Catalysed by nucleoside-diphosphate kinase: ndk.
(3) UTP => CTP. ATP + UTP + Ammonia <=> ADP + Orthophosphate + CTP (R00571, EC 6.3.4.2). Catalysed by CTP synthase: pyrG (c3345). Alternatively: ATP + UTP + L-Glutamine + H2O <=> ADP + Orthophosphate + CTP + L-Glutamate (R00573, EC 6.3.4.2). Catalysed by CTP synthase: pyrG.
(4) CTP <=> CDP. ATP + CDP <=> ADP + CTP (R00570, EC 2.7.4.6). Catalysed by nucleoside-diphosphate kinase: ndk.

## Adenine ribonucleotide degradation, AMP => Urate (module M00958, complete in this genome)
(1) AMP => IMP. Reaction R00181. No gene is listed for this step.
(2) IMP => Inosine. IMP + H2O <=> Inosine + Orthophosphate (R01126, EC 3.1.3.5, 3.1.3.-). Catalysed by 5'-nucleotidase: nagD (c0750); 5'/3'-nucleotidase: surE (c3311); 5'-nucleotidase / UDP-sugar diphosphatase: ushA (c0600); GMP/IMP 5'-nucleotidase: yrfG (c4170).
(3) From the substrate of step 1: AMP => Adenosine. AMP + H2O <=> Adenosine + Orthophosphate (R00183, EC 3.1.3.5). Catalysed by 5'-nucleotidase: nagD; 5'/3'-nucleotidase: surE; 5'-nucleotidase / UDP-sugar diphosphatase: ushA.
(4) Adenosine => Inosine. Adenosine + H2O <=> Inosine + Ammonia (R01560, EC 3.5.4.4). Catalysed by adenosine deaminase: add (c2015); purine-nucleoside/S-methyl-5'-thioadenosine phosphorylase / adenosine deaminase: yfiH (c3115).
(5) Inosine <=> Hypoxanthine. Inosine + Orthophosphate <=> Hypoxanthine + alpha-D-Ribose 1-phosphate (R01863, EC 2.4.2.1). Catalysed by purine-nucleoside phosphorylase: xapA (c2940); purine-nucleoside phosphorylase: deoD (c5468); purine-nucleoside/S-methyl-5'-thioadenosine phosphorylase / adenosine deaminase: yfiH; purine/pyrimidine-nucleoside phosphorylase: yaiE (c0499).
(6) Hypoxanthine => Xanthine. Hypoxanthine + NAD+ + H2O <=> Xanthine + NADH + H+ (R01768, EC 1.17.1.4). Catalysed by xanthine dehydrogenase molybdenum-binding subunit: c3444; xanthine dehydrogenase FAD-binding subunit: ygeT (c3445); xanthine dehydrogenase iron-sulfur-binding subunit: c3446.
(7) Xanthine => Urate. Xanthine + NAD+ + H2O <=> Urate + NADH + H+ (R02103, EC 1.17.1.4). Catalysed by xanthine dehydrogenase molybdenum-binding subunit: c3444; xanthine dehydrogenase FAD-binding subunit: ygeT; xanthine dehydrogenase iron-sulfur-binding subunit: c3446.

## Adenine ribonucleotide biosynthesis, IMP => ADP,ATP (module M00049, complete in this genome)
(1) IMP => N6-(1,2-Dicarboxyethyl)-AMP. GTP + IMP + L-Aspartate <=> GDP + Orthophosphate + N6-(1,2-Dicarboxyethyl)-AMP (R01135, EC 6.3.4.4). Catalysed by adenylosuccinate synthase: purA (c5261).
(2) N6-(1,2-Dicarboxyethyl)-AMP => AMP. N6-(1,2-Dicarboxyethyl)-AMP <=> Fumarate + AMP (R01083, EC 4.3.2.2). Catalysed by adenylosuccinate lyase: purB (c1510).
(3) AMP <=> ADP. ATP + AMP <=> 2 ADP (R00127, EC 2.7.4.3). Catalysed by adenylate kinase: adk (c0594).
(4) ADP <=> ATP. ATP + NDP <=> ADP + Nucleoside triphosphate (R00331, EC 2.7.4.6). Catalysed by nucleoside-diphosphate kinase: ndk.

## Guanine ribonucleotide degradation, GMP => Urate (module M00959, complete in this genome)
(1) GMP => Guanosine. GMP + H2O <=> Guanosine + Orthophosphate (R01227, EC 3.1.3.5, 3.1.3.-). Catalysed by 5'-nucleotidase: nagD; 5'/3'-nucleotidase: surE; 5'-nucleotidase / UDP-sugar diphosphatase: ushA; GMP/IMP 5'-nucleotidase: yrfG.
(2) Guanosine <=> Guanine. Guanosine + Orthophosphate <=> Guanine + alpha-D-Ribose 1-phosphate (R02147, EC 2.4.2.1). Catalysed by purine-nucleoside phosphorylase: xapA; purine-nucleoside phosphorylase: deoD; purine-nucleoside/S-methyl-5'-thioadenosine phosphorylase / adenosine deaminase: yfiH; purine/pyrimidine-nucleoside phosphorylase: yaiE.
(3) Guanine => Xanthine. Guanine + H2O <=> Xanthine + Ammonia (R01676, EC 3.5.4.3). Catalysed by guanine deaminase: ygfP (c3461).
(4) Xanthine => Urate. Reaction R02103 (c3444, ygeT, c3446), as in step 7 of module M00958.

## Further reactions
AMP => Adenine. AMP + H2O <=> Adenine + D-Ribose 5-phosphate (R00182, EC 3.2.2.4). Catalysed by AMP nucleosidase: amn (c2444); pyrimidine/purine-5'-nucleotide nucleosidase: ygdH (c3361).
Adenine <=> AMP. AMP + Diphosphate <=> Adenine + 5-Phospho-alpha-D-ribose 1-diphosphate (R00190, EC 2.4.2.7). Catalysed by adenine phosphoribosyltransferase: apt (c0588).
Adenine => Hypoxanthine. Adenine + H2O <=> Hypoxanthine + Ammonia (R01244, EC 3.5.4.2). Catalysed by adenine deaminase: yicP (c4589).
Hypoxanthine => IMP. IMP + Diphosphate <=> Hypoxanthine + 5-Phospho-alpha-D-ribose 1-diphosphate (R01132, EC 2.4.2.8). Catalysed by hypoxanthine phosphoribosyltransferase: hpt (c0154).
GMP => IMP. IMP + Ammonia + NADP+ <=> GMP + NADPH + H+ (R01134, EC 1.7.1.7). Catalysed by GMP reductase: guaC (c0124).
dGTP => Deoxyguanosine. dGTP + H2O <=> Deoxyguanosine + Triphosphate (R01856, EC 3.1.5.1). Catalysed by dGTPase: dgt (c0196).
dGMP => Deoxyguanosine. dGMP + H2O <=> Deoxyguanosine + Orthophosphate (R01968, EC 3.1.3.5, 3.1.3.89). Catalysed by 5'-nucleotidase: nagD; 5'/3'-nucleotidase: surE; 5'-nucleotidase: yfdR (c3202); 5'-deoxynucleotidase: yfbR (c2832); 5'-nucleotidase / UDP-sugar diphosphatase: ushA.
Deoxyguanosine <=> Guanine. Deoxyguanosine + Orthophosphate <=> Guanine + 2-Deoxy-D-ribose 1-phosphate (R01969, EC 2.4.2.1). Catalysed by purine-nucleoside phosphorylase: xapA; purine-nucleoside phosphorylase: deoD.
Guanine => GMP. GMP + Diphosphate <=> Guanine + 5-Phospho-alpha-D-ribose 1-diphosphate (R01229, EC 2.4.2.22, 2.4.2.8). Catalysed by hypoxanthine phosphoribosyltransferase: hpt; xanthine phosphoribosyltransferase: gpt (c0384).
dGMP <=> dGDP. ATP + dGMP <=> ADP + dGDP (R02090, EC 2.7.4.8). Catalysed by guanylate kinase: gmk.
CMP => Cytosine. CMP + H2O <=> Cytosine + D-Ribose 5-phosphate (R00510, EC 3.2.2.10). Catalysed by pyrimidine/purine-5'-nucleotide nucleosidase: ygdH.
Cytosine => Uracil. Cytosine + H2O <=> Uracil + Ammonia (R00974, EC 3.5.4.1). Catalysed by cytosine/creatinine deaminase: codA (c0456).
Uracil => UMP. UMP + Diphosphate <=> Uracil + 5-Phospho-alpha-D-ribose 1-diphosphate (R00966, EC 2.4.2.9). Catalysed by uracil phosphoribosyltransferase: upp (c3015).
UMP => Uridine. UMP + H2O <=> Uridine + Orthophosphate (R00963, EC 3.1.3.5, 3.1.3.-). Catalysed by 5'-nucleotidase: nagD; 5'/3'-nucleotidase: surE; pyrimidine 5'-nucleotidase: yjjG (c5454); 5'-nucleotidase / UDP-sugar diphosphatase: ushA.
Uridine => UMP. ATP + Uridine <=> ADP + UMP (R00964, EC 2.7.1.48). Catalysed by uridine kinase: udk (c2593).
UMP => Uracil. UMP + H2O <=> Uracil + D-Ribose 5-phosphate (R12955, EC 3.2.2.10). Catalysed by pyrimidine/purine-5'-nucleotide nucleosidase: ygdH.
Uridine => UMP. GTP + Uridine <=> GDP + UMP (R00968, EC 2.7.1.48). Catalysed by uridine kinase: udk.
Uridine => Uracil. Uridine + H2O <=> Uracil + D-Ribose (R01080, EC 3.2.2.8). Catalysed by pyrimidine-specific ribonucleoside hydrolase: ybeK (c0735); ribosylpyrimidine nucleosidase: yeiK (c2696).
Uridine <=> Uracil. Uridine + Orthophosphate <=> Uracil + alpha-D-Ribose 1-phosphate (R01876, EC 2.4.2.2, 2.4.2.3). Catalysed by uridine phosphorylase: udp (c4773); purine/pyrimidine-nucleoside phosphorylase: yaiE.
CMP => Cytidine. CMP + H2O <=> Cytidine + Orthophosphate (R00511, EC 3.1.3.5, 3.1.3.-). Catalysed by 5'-nucleotidase: nagD; 5'/3'-nucleotidase: surE; pyrimidine 5'-nucleotidase: yjjG; 5'-nucleotidase / UDP-sugar diphosphatase: ushA.
Cytidine => CMP. ATP + Cytidine <=> ADP + CMP (R00513, EC 2.7.1.48). Catalysed by uridine kinase: udk.
CMP <=> CDP. ATP + CMP <=> ADP + CDP (R00512, EC 2.7.4.25). Catalysed by CMP/dCMP kinase: cmk (c1048).
Cytidine => CMP. GTP + Cytidine <=> GDP + CMP (R00517, EC 2.7.1.48). Catalysed by uridine kinase: udk.
Cytidine => Uridine. Cytidine + H2O <=> Uridine + Ammonia (R01878, EC 3.5.4.5). Catalysed by cytidine deaminase: cdd (c2675).
Cytidine => Cytosine. Cytidine + H2O <=> Cytosine + D-Ribose (R02137, EC 3.2.2.8). Catalysed by pyrimidine-specific ribonucleoside hydrolase: ybeK; ribosylpyrimidine nucleosidase: yeiK.
Cytidine <=> Cytosine. Cytidine + Orthophosphate <=> Cytosine + alpha-D-Ribose 1-phosphate (R02296, EC 2.4.2.2). Catalysed by purine/pyrimidine-nucleoside phosphorylase: yaiE.
dCTP => dCMP. dCTP + H2O <=> dCMP + Diphosphate (R01668, EC 3.6.1.65). Catalysed by (d)CTP diphosphatase: c2160.
dUMP => dUDP. ATP + dUMP <=> ADP + dUDP (R02098, EC 2.7.4.9). Catalysed by dTMP kinase: tmk.
dUMP => Deoxyuridine. dUMP + H2O <=> Deoxyuridine + Orthophosphate (R02102, EC 3.1.3.5, 3.1.3.89, 3.1.3.-). Catalysed by 5'-nucleotidase: nagD; 5'/3'-nucleotidase: surE; 5'-nucleotidase: yfdR; 5'-deoxynucleotidase: yfbR; pyrimidine 5'-nucleotidase: yjjG; 5'-nucleotidase / UDP-sugar diphosphatase: ushA.
Deoxyuridine => dUMP. ATP + Deoxyuridine <=> ADP + dUMP (R02099, EC 2.7.1.21). Catalysed by thymidine kinase: tdk (c1703).
dCMP => Deoxycytidine. dCMP + H2O <=> Deoxycytidine + Orthophosphate (R01664, EC 3.1.3.5, 3.1.3.89, 3.1.3.-). Catalysed by 5'-nucleotidase: nagD; 5'/3'-nucleotidase: surE; 5'-nucleotidase: yfdR; 5'-deoxynucleotidase: yfbR; pyrimidine 5'-nucleotidase: yjjG; 5'-nucleotidase / UDP-sugar diphosphatase: ushA.
dCMP <=> dCDP. ATP + dCMP <=> ADP + dCDP (R01665, EC 2.7.4.25). Catalysed by CMP/dCMP kinase: cmk.
Deoxycytidine => Deoxyuridine. Deoxycytidine + H2O <=> Deoxyuridine + Ammonia (R02485, EC 3.5.4.5). Catalysed by cytidine deaminase: cdd.
dCTP => dUTP. dCTP + H2O <=> dUTP + Ammonia (R02325, EC 3.5.4.13). Catalysed by dCTP deaminase: dcd (c2592).
dTMP => Thymidine. dTMP + H2O <=> Thymidine + Orthophosphate (R01569, EC 3.1.3.5, 3.1.3.89, 3.1.3.-). Catalysed by 5'-nucleotidase: nagD; 5'/3'-nucleotidase: surE; 5'-nucleotidase: yfdR; 5'-deoxynucleotidase: yfbR; pyrimidine 5'-nucleotidase: yjjG; 5'-nucleotidase / UDP-sugar diphosphatase: ushA.
Thymidine => dTMP. ATP + Thymidine <=> ADP + dTMP (R01567, EC 2.7.1.21). Catalysed by thymidine kinase: tdk.
dTMP => Thymine. dTMP + H2O <=> Thymine + 2-Deoxy-D-ribose 1-phosphate (R12956, EC 3.2.2.10). Catalysed by pyrimidine/purine-5'-nucleotide nucleosidase: ygdH.
Thymidine <=> Thymine. Thymidine + Orthophosphate <=> Thymine + 2-Deoxy-D-ribose 1-phosphate (R01570, EC 2.4.2.2, 2.4.2.4). Catalysed by thymidine phosphorylase: deoA (c5466); purine/pyrimidine-nucleoside phosphorylase: yaiE.
dTTP => dTMP. dTTP + H2O <=> dTMP + Diphosphate (R11323, EC 3.6.1.9, 3.6.1.-). Catalysed by nucleoside triphosphate diphosphatase: mazG (c3346); nucleoside triphosphate pyrophosphatase: yhdE (c4002).
Inosine <=> IMP. ATP + Inosine <=> ADP + IMP (R01131, EC 2.7.1.73). Catalysed by inosine kinase: gsk (c0597).
Adenosine <=> Adenine. Adenosine + Orthophosphate <=> Adenine + alpha-D-Ribose 1-phosphate (R01561, EC 2.4.2.1). Catalysed by purine-nucleoside phosphorylase: xapA; purine-nucleoside phosphorylase: deoD; purine-nucleoside/S-methyl-5'-thioadenosine phosphorylase / adenosine deaminase: yfiH; purine/pyrimidine-nucleoside phosphorylase: yaiE.
Xanthine => Xanthosine 5'-phosphate. Xanthosine 5'-phosphate + Diphosphate <=> Xanthine + 5-Phospho-alpha-D-ribose 1-diphosphate (R02142, EC 2.4.2.22, 2.4.2.8). Catalysed by hypoxanthine phosphoribosyltransferase: hpt; xanthine phosphoribosyltransferase: gpt.
Xanthosine 5'-phosphate => Xanthosine. Xanthosine 5'-phosphate + H2O <=> Xanthosine + Orthophosphate (R02719, EC 3.1.3.5). Catalysed by 5'-nucleotidase: nagD; 5'/3'-nucleotidase: surE; 5'-nucleotidase / UDP-sugar diphosphatase: ushA.
Xanthosine <=> Xanthine. Xanthosine + Orthophosphate <=> Xanthine + alpha-D-Ribose 1-phosphate (R02297, EC 2.4.2.1). Catalysed by purine-nucleoside phosphorylase: xapA; purine-nucleoside phosphorylase: deoD; purine/pyrimidine-nucleoside phosphorylase: yaiE.
ATP => AMP. ATP + H2O <=> AMP + Diphosphate (R00087, EC 3.6.1.9). Catalysed by nucleoside triphosphate diphosphatase: mazG.
ATP => dATP. ATP + Formate <=> dATP + CO2 + H2O (R11634, EC 1.1.98.6). Catalysed by ribonucleoside-triphosphate reductase (formate): nrdD (c5337).
GTP => GMP. GTP + H2O <=> GMP + Diphosphate (R00426, EC 3.6.1.9). Catalysed by nucleoside triphosphate diphosphatase: mazG.
GTP => dGTP. GTP + Formate <=> dGTP + CO2 + H2O (R11633, EC 1.1.98.6). Catalysed by ribonucleoside-triphosphate reductase (formate): nrdD.
UTP => UMP. UTP + H2O <=> UMP + Diphosphate (R00662, EC 3.6.1.9, 3.6.1.-). Catalysed by nucleoside triphosphate diphosphatase: mazG; nucleoside triphosphate pyrophosphatase: yhdE; UTP pyrophosphatase: ygjP (c3843).
UTP => dUTP. UTP + Formate <=> dUTP + CO2 + H2O (R11635, EC 1.1.98.6). Catalysed by ribonucleoside-triphosphate reductase (formate): nrdD.
CTP => CMP. CTP + H2O <=> CMP + Diphosphate (R00515, EC 3.6.1.65, 3.6.1.9, 3.6.1.-). Catalysed by nucleoside triphosphate diphosphatase: mazG; nucleoside triphosphate pyrophosphatase: yhdE; (d)CTP diphosphatase: c2160.
CTP => dCTP. CTP + Formate <=> dCTP + CO2 + H2O (R11636, EC 1.1.98.6). Catalysed by ribonucleoside-triphosphate reductase (formate): nrdD.
Guanosine <=> GMP. ATP + Guanosine <=> ADP + GMP (R01228, EC 2.7.1.73). Catalysed by inosine kinase: gsk.
XTP => Xanthosine 5'-phosphate. XTP + H2O <=> Xanthosine 5'-phosphate + Diphosphate (R02720, EC 3.6.1.66). Catalysed by XTP/dITP diphosphohydrolase: yggV (c3540).
dIDP <=> dITP. ATP + dIDP <=> ADP + dITP (R03530, EC 2.7.4.6). Catalysed by nucleoside-diphosphate kinase: ndk.
dITP => 2'-Deoxyinosine 5'-phosphate. dITP + H2O <=> 2'-Deoxyinosine 5'-phosphate + Diphosphate (R03531, EC 3.6.1.66). Catalysed by XTP/dITP diphosphohydrolase: yggV.
2'-Deoxyinosine 5'-phosphate => Deoxyinosine. 2'-Deoxyinosine 5'-phosphate + H2O <=> Deoxyinosine + Orthophosphate (R12958, EC 3.1.3.5, 3.1.3.89). Catalysed by 5'-nucleotidase: nagD; 5'/3'-nucleotidase: surE; 5'-nucleotidase: yfdR; 5'-deoxynucleotidase: yfbR; 5'-nucleotidase / UDP-sugar diphosphatase: ushA.
Deoxyinosine <=> Hypoxanthine. Deoxyinosine + Orthophosphate <=> Hypoxanthine + 2-Deoxy-D-ribose 1-phosphate (R02748, EC 2.4.2.1). Catalysed by purine-nucleoside phosphorylase: xapA; purine-nucleoside phosphorylase: deoD.
XTP => XDP. XTP + H2O <=> XDP + Orthophosphate (R12589, EC 3.6.1.73). Catalysed by inosine/xanthosine triphosphatase: yjjX (c5481).
ITP => IDP. ITP + H2O <=> IDP + Orthophosphate (R00719, EC 3.6.1.73). Catalysed by inosine/xanthosine triphosphatase: yjjX.
IDP <=> ITP. ATP + IDP <=> ADP + ITP (R00722, EC 2.7.4.6). Catalysed by nucleoside-diphosphate kinase: ndk.
dAMP <=> dADP. ATP + dAMP <=> ADP + dADP (R01547, EC 2.7.4.3). Catalysed by adenylate kinase: adk.
dAMP => Deoxyadenosine. dAMP + H2O <=> Deoxyadenosine + Orthophosphate (R02088, EC 3.1.3.5, 3.1.3.89). Catalysed by 5'-nucleotidase: nagD; 5'/3'-nucleotidase: surE; 5'-nucleotidase: yfdR; 5'-deoxynucleotidase: yfbR; 5'-nucleotidase / UDP-sugar diphosphatase: ushA.
Deoxyadenosine => Deoxyinosine. Deoxyadenosine + H2O <=> Deoxyinosine + Ammonia (R02556, EC 3.5.4.4). Catalysed by adenosine deaminase: add.
Deoxyadenosine <=> Adenine. Deoxyadenosine + Orthophosphate <=> Adenine + 2-Deoxy-D-ribose 1-phosphate (R02557, EC 2.4.2.1). Catalysed by purine-nucleoside phosphorylase: xapA; purine-nucleoside phosphorylase: deoD.

## Modules complete in this genome
Adenine ribonucleotide biosynthesis, IMP => ADP,ATP (M00049)
Guanine ribonucleotide biosynthesis, IMP => GDP,GTP (M00050)
Pyrimidine ribonucleotide biosynthesis, UMP => UDP/UTP,CDP/CTP (M00052)
Deoxyribonucleotide biosynthesis, ADP/GDP/CDP/UDP => dATP/dGTP/dCTP/dUTP (M00053)
Pyrimidine deoxyribonucleotide biosynthesis, UDP => dTTP (M00938)
Guanine ribonucleotide degradation, GMP => Urate (M00959)
Adenine ribonucleotide degradation, AMP => Urate (M00958)
